SRR9220650.asm1 (Gibbons-Lab/2021_microbiome_course_data): Transport, Inner Membrane (part 1 of 3)
Organism: an organism or community that the file does not name
411 reactions and 331 genes.
The model file names no subsystems; reactions are grouped by the subsystem or pathway that their identifiers have in BiGG, VMH, KEGG or MetaCyc, so a group may be only a fragment of its pathway.

1. 1,2 diacylglycerol transport via flipping (periplasm to cytoplasm, n-C14:0) (12DGR140tipp)
   1,2-Diacyl-sn-glycerol (ditetradecanoyl, n-C14:0) [periplasm] => 1,2-Diacyl-sn-glycerol (ditetradecanoyl, n-C14:0) [cytosol]
   MetaNetX MNXR94676

2. 1,2 diacylglycerol transport via flipping (periplasm to cytoplasm, n-C16:0) (12DGR160tipp)
   1,2-Diacyl-sn-glycerol (dihexadecanoyl, n-C16:0) [periplasm] => 1,2-Diacyl-sn-glycerol (dihexadecanoyl, n-C16:0) [cytosol]
   MetaNetX MNXR94678

3. 1,2 diacylglycerol transport via flipping (periplasm to cytoplasm, n-C18:0) (12DGR180tipp)
   1,2-Diacyl-sn-glycerol (dioctadecanoyl, n-C18:0) [periplasm] => 1,2-Diacyl-sn-glycerol (dioctadecanoyl, n-C18:0) [cytosol]
   MetaNetX MNXR94680

4. 1,2 diacylglycerol transport via flipping (periplasm to cytoplasm, n-C18:1) (12DGR181tipp)
   1,2-Diacyl-sn-glycerol (dioctadec-11-enoyl, n-C18:1) [periplasm] => 1,2-Diacyl-sn-glycerol (dioctadec-11-enoyl, n-C18:1) [cytosol]
   MetaNetX MNXR94681

5. (R)-Propane-1,2-diol facilitated transport (periplasm) (12PPDRtpp)
   (R)-Propane-1,2-diol [periplasm] <=> (R)-Propane-1,2-diol [cytosol]
   Genes: k141_46_44
   MetaNetX MNXR94683

6. (S)-Propane-1,2-diol facilitated transport (periplasm) (12PPDStpp)
   (S)-Propane-1,2-diol [periplasm] <=> (S)-Propane-1,2-diol [cytosol]
   Genes: k141_46_44
   MetaNetX MNXR94684

7. 1,4-alpha-D-glucan transport via ABC system (periplasm) (14GLUCANabcpp)
   1,4-alpha-D-glucan [periplasm] + ATP [cytosol] + H2O [cytosol] => 1,4-alpha-D-glucan [cytosol] + ADP [cytosol] + H+ [cytosol] + Phosphate [cytosol]
   Genes: k141_152_114 and k141_152_115 and k141_152_116 and k141_152_117
   MetaNetX MNXR94693

8. 2,3-diaminopropionate transport in via proton symport (23DAPPAt2pp)
   2,3-diaminopropionate [periplasm] + H+ [periplasm] => 2,3-diaminopropionate [cytosol] + H+ [cytosol]
   MetaNetX MNXR94727

9. 2 5 diketo D gluconate transport via proton symport  reversible  periplasm (25DKGLCNt2rpp)
   2,5-diketo-D-gluconate [periplasm] + H+ [periplasm] => 2,5-diketo-D-gluconate [cytosol] + H+ [cytosol]

10. 2-Acyl-sn-glycero-3-phosphatidate (n-C12:0) transporter via facilitated diffusion (periplasm) (2AGPA120tipp)
   2-dodecanoyl-sn-glycerol 3-phosphate [periplasm] => 2-dodecanoyl-sn-glycerol 3-phosphate [cytosol]
   Genes: k141_113_114
   MetaNetX MNXR94743

11. 2-Acyl-sn-glycero-3-phosphatidate (n-C14:1) transporter via facilitated diffusion (periplasm) (2AGPA141tipp)
   2-tetradec-7-enoyl-sn-glycerol 3-phosphate [periplasm] => 2-tetradec-7-enoyl-sn-glycerol 3-phosphate [cytosol]
   Genes: k141_113_114
   MetaNetX MNXR94745

12. 2-Acyl-sn-glycero-3-phosphatidate (n-C16:1) transporter via facilitated diffusion (periplasm) (2AGPA161tipp)
   2-hexadec-9-enoyl-sn-glycerol 3-phosphate [periplasm] => 2-hexadec-9-enoyl-sn-glycerol 3-phosphate [cytosol]
   Genes: k141_113_114
   MetaNetX MNXR94747

13. 2-Acyl-sn-glycero-3-phosphoethanolamine (n-C12:0) transporter via facilitated diffusion (periplasm) (2AGPE120tipp)
   2-Acyl-sn-glycero-3-phosphoethanolamine (n-C12:0) [periplasm] => 2-Acyl-sn-glycero-3-phosphoethanolamine (n-C12:0) [cytosol]
   Genes: k141_113_114
   MetaNetX MNXR94750

14. 2-Acyl-sn-glycero-3-phosphoethanolamine (n-C14:0) transporter via facilitated diffusion (periplasm) (2AGPE140tipp)
   2-Acyl-sn-glycero-3-phosphoethanolamine (n-C14:0) [periplasm] => 2-Acyl-sn-glycero-3-phosphoethanolamine (n-C14:0) [cytosol]
   Genes: k141_113_114
   MetaNetX MNXR94751

15. 2-Acyl-sn-glycero-3-phosphoethanolamine (n-C14:1) transporter via facilitated diffusion (periplasm) (2AGPE141tipp)
   2-Acyl-sn-glycero-3-phosphoethanolamine (n-C14:1) [periplasm] => 2-Acyl-sn-glycero-3-phosphoethanolamine (n-C14:1) [cytosol]
   Genes: k141_113_114
   MetaNetX MNXR94752

16. 2-Acyl-sn-glycero-3-phosphoethanolamine (n-C16:0) transporter via facilitated diffusion (periplasm) (2AGPE160tipp)
   2-Acyl-sn-glycero-3-phosphoethanolamine (n-C16:0) [periplasm] => 2-Acyl-sn-glycero-3-phosphoethanolamine (n-C16:0) [cytosol]
   Genes: k141_113_114
   MetaNetX MNXR94753

17. 2-Acyl-sn-glycero-3-phosphoethanolamine (n-C16:1) transporter via facilitated diffusion (periplasm) (2AGPE161tipp)
   2-Acyl-sn-glycero-3-phosphoethanolamine (n-C16:1) [periplasm] => 2-Acyl-sn-glycero-3-phosphoethanolamine (n-C16:1) [cytosol]
   Genes: k141_113_114
   MetaNetX MNXR94754

18. 2-Acyl-sn-glycero-3-phosphoethanolamine (n-C18:0) transporter via facilitated diffusion (periplasm) (2AGPE180tipp)
   2-Acyl-sn-glycero-3-phosphoethanolamine (n-C18:0) [periplasm] => 2-Acyl-sn-glycero-3-phosphoethanolamine (n-C18:0) [cytosol]
   Genes: k141_113_114
   MetaNetX MNXR94755

19. 2-Acyl-sn-glycero-3-phosphoethanolamine (n-C18:1) transporter via facilitated diffusion (periplasm) (2AGPE181tipp)
   2-Acyl-sn-glycero-3-phosphoethanolamine (n-C18:1) [periplasm] => 2-Acyl-sn-glycero-3-phosphoethanolamine (n-C18:1) [cytosol]
   Genes: k141_113_114
   MetaNetX MNXR94756

20. 2-Acyl-sn-glycero-3-phosphoglycerol (n-C12:0) transporter via facilitated diffusion (periplasm) (2AGPG120tipp)
   2-Acyl-sn-glycero-3-phosphoglycerol (n-C12:0) [periplasm] => 2-Acyl-sn-glycero-3-phosphoglycerol (n-C12:0) [cytosol]
   Genes: k141_113_114
   MetaNetX MNXR94764

21. 2-Acyl-sn-glycero-3-phosphoglycerol (n-C14:0) transporter via facilitated diffusion (periplasm) (2AGPG140tipp)
   2-Acyl-sn-glycero-3-phosphoglycerol (n-C14:0) [periplasm] => 2-Acyl-sn-glycero-3-phosphoglycerol (n-C14:0) [cytosol]
   Genes: k141_113_114
   MetaNetX MNXR94765

22. 2-Acyl-sn-glycero-3-phosphoglycerol (n-C14:1) transporter via facilitated diffusion (periplasm) (2AGPG141tipp)
   2-Acyl-sn-glycero-3-phosphoglycerol (n-C14:1) [periplasm] => 2-Acyl-sn-glycero-3-phosphoglycerol (n-C14:1) [cytosol]
   Genes: k141_113_114
   MetaNetX MNXR94766

23. 2-Acyl-sn-glycero-3-phosphoglycerol (n-C16:0) transporter via facilitated diffusion (periplasm) (2AGPG160tipp)
   2-Acyl-sn-glycero-3-phosphoglycerol (n-C16:0) [periplasm] => 2-Acyl-sn-glycero-3-phosphoglycerol (n-C16:0) [cytosol]
   Genes: k141_113_114
   MetaNetX MNXR94767

24. 2-Acyl-sn-glycero-3-phosphoglycerol (n-C16:1) transporter via facilitated diffusion (periplasm) (2AGPG161tipp)
   2-Acyl-sn-glycero-3-phosphoglycerol (n-C16:1) [periplasm] => 2-Acyl-sn-glycero-3-phosphoglycerol (n-C16:1) [cytosol]
   Genes: k141_113_114
   MetaNetX MNXR94768

25. 2-Acyl-sn-glycero-3-phosphoglycerol (n-C18:0) transporter via facilitated diffusion (periplasm) (2AGPG180tipp)
   2-Acyl-sn-glycero-3-phosphoglycerol (n-C18:0) [periplasm] => 2-Acyl-sn-glycero-3-phosphoglycerol (n-C18:0) [cytosol]
   Genes: k141_113_114
   MetaNetX MNXR94769

26. 2-Acyl-sn-glycero-3-phosphoglycerol (n-C18:1) transporter via facilitated diffusion (periplasm) (2AGPG181tipp)
   2-Acyl-sn-glycero-3-phosphoglycerol (n-C18:1) [periplasm] => 2-Acyl-sn-glycero-3-phosphoglycerol (n-C18:1) [cytosol]
   Genes: k141_113_114
   MetaNetX MNXR94770

27. 2 ketogluconate transporter (2DHGLCNkt_tpp)
   2-Dehydro-D-gluconate [periplasm] + H+ [periplasm] => 2-Dehydro-D-gluconate [cytosol] + H+ [cytosol]
   Genes: k141_18_157
   MetaNetX MNXR94790

28. D Glycerate 2 phosphate phosphate antiporter periplasm (2PGt6pp)
   D-Glycerate 2-phosphate [periplasm] + Phosphate [cytosol] => D-Glycerate 2-phosphate [cytosol] + Phosphate [periplasm]
   Genes: k141_79_7
   MetaNetX MNXR94825

29. H+/Isovalerate symport (periplasm) (3MBt2pp)
   3-Methylbutanoic acid [periplasm] + H+ [periplasm] => 3-Methylbutanoic acid [cytosol] + H+ [cytosol]
   Genes: k141_152_67
   MetaNetX MNXR94916

30. Na+/Isovalerate symport (periplasm) (3MBt4pp)
   3-Methylbutanoic acid [periplasm] + Sodium [periplasm] => 3-Methylbutanoic acid [cytosol] + Sodium [cytosol]
   Genes: k141_152_67
   MetaNetX MNXR94917

31. 3OXOADPt LPAREN pp RPAREN (3OXOADPt_pp)
   3-Oxoadipate [periplasm] + H+ [periplasm] => 3-Oxoadipate [cytosol] + H+ [cytosol]
   Genes: k141_79_315
   MetaNetX MNXR94969

32. 3 Phospho D glycerate phosphate antiporter periplasm (3PGt6pp)
   3-Phospho-D-glycerate [periplasm] + Phosphate [cytosol] => 3-Phospho-D-glycerate [cytosol] + Phosphate [periplasm]
   Genes: k141_79_7
   MetaNetX MNXR94972

33. P-aminobenzoyl glutamate:H+ symporter (4ABZGLUtr)
   4-aminobenzoyl-glutamate [periplasm] + H+ [periplasm] => 4-aminobenzoyl-glutamate [cytosol] + H+ [cytosol]

34. 4 hydroxyphenylacetate transport in via proton symport periplasm (4HOXPACt2pp)
   4-Hydroxyphenylacetate [periplasm] + H+ [periplasm] => 4-Hydroxyphenylacetate [cytosol] + H+ [cytosol]
   Genes: k141_113_209 or k141_79_14
   MetaNetX MNXR95020

35. 4 hydroxyphenylacetate transport in via proton symport periplasm (4HOXPACt2pp_1)
   4 Hydroxyphenylacetic acid C8H8O3 [periplasm] + H+ [periplasm] => 4 Hydroxyphenylacetic acid C8H8O3 [cytosol] + H+ [cytosol]
   Genes: k141_79_14
   MetaNetX MNXR137948

36. 4-hydroxy-L-threonine transport (4HTHRtrpp)
   4-Hydroxy-L-threonine [periplasm] + H+ [periplasm] => 4-Hydroxy-L-threonine [cytosol] + H+ [cytosol]
   Genes: k141_28_145
   MetaNetX MNXR95026

37. 4 Oxopentanoate transport via Na symport (4OXPTNtpp)
   4 Oxopentanoate [periplasm] + Sodium [periplasm] => 4 Oxopentanoate [cytosol] + Sodium [cytosol]
   Genes: k141_152_67

38. 5-Dehydro-D-gluconate transport via proton symport, reversible (periplasm) (5DGLCNt2rpp)
   5-Dehydro-D-gluconate [periplasm] + H+ [periplasm] => 5-Dehydro-D-gluconate [cytosol] + H+ [cytosol]
   Genes: k141_111_14
   Rhea 28819, 28820; MetaNetX MNXR95066

39. 5-Methylthio-D-ribose transport via proton symport (periplasm) (5MTRtpp)
   5-Methylthio-D-ribose [periplasm] + H+ [periplasm] => 5-Methylthio-D-ribose [cytosol] + H+ [cytosol]
   MetaNetX MNXR95090

40. Acetoacetate transport via proton symport  (periplasm) (ACACt2pp)
   Acetoacetate [periplasm] + H+ [periplasm] => Acetoacetate [cytosol] + H+ [cytosol]
   Genes: k141_141_10
   MetaNetX MNXR95207

41. Acetaldehyde reversible transport (periplasm) (ACALDtpp)
   Acetaldehyde [periplasm] <=> Acetaldehyde [cytosol]
   Genes: none (spontaneous)
   MetaNetX MNXR95212

42. N-acetylneuraminate proton symport (periplasm) (ACNAMt2pp)
   N-Acetylneuraminate [periplasm] + H+ [periplasm] => N-Acetylneuraminate [cytosol] + H+ [cytosol]
   Genes: k141_28_53
   Rhea 28987, 28988; MetaNetX MNXR95291

43. Citrate transport via sodium symport  periplasm (ACONCt4pp)
   Cis-Aconitate [periplasm] + Sodium [periplasm] => Cis-Aconitate [cytosol] + Sodium [cytosol]
   Genes: k141_107_23

44. Cisaconitate transport periplasm (ACONCtupp)
   Cis-Aconitate [periplasm] => Cis-Aconitate [cytosol]
   Genes: k141_107_23
   MetaNetX MNXR95381

45. O-Acetyl-L-serine export via facilitated transport (ACSERtpp)
   O-Acetyl-L-serine [cytosol] => O-Acetyl-L-serine [periplasm]
   Genes: k141_142_29 or k141_79_306
   Rhea 29659, 29660; MetaNetX MNXR95416

46. Acetate reversible transport via proton symport (periplasm) (ACt2rpp)
   Acetate [periplasm] + H+ [periplasm] => Acetate [cytosol] + H+ [cytosol]
   Genes: k141_146_91 or k141_152_67
   MetaNetX MNXR95429

47. Na+/Acetate symport (periplasm) (ACt4pp)
   Acetate [periplasm] + Sodium [periplasm] => Acetate [cytosol] + Sodium [cytosol]
   Genes: k141_152_67
   MetaNetX MNXR95430

48. Acetate transport in via proton symport (ACt5pp)
   Acetate [periplasm] + 2 H+ [periplasm] => Acetate [cytosol] + 2 H+ [cytosol]
   Genes: k141_37_12

49. Adenine transport via proton symport (reversible) (periplasm) (ADEt2rpp)
   Adenine [periplasm] + H+ [periplasm] => Adenine [cytosol] + H+ [cytosol]
   Genes: k141_18_113 or k141_18_134 or k141_18_179
   Rhea 28719, 28720; MetaNetX MNXR95446

50. Adenosine transport in via proton symport (periplasm) (ADNt2pp)
   Adenosine [periplasm] + H+ [periplasm] => Adenosine [cytosol] + H+ [cytosol]
   Genes: k141_113_5 or k141_79_151
   Rhea 29987, 29988; MetaNetX MNXR95461

51. AEP transport via ABC system periplasm (AEPabcpp)
   2-Aminoethylphosphonate [periplasm] + ATP [cytosol] + H2O [cytosol] => 2-Aminoethylphosphonate [cytosol] + ADP [cytosol] + H+ [cytosol] + Phosphate [cytosol]
   Genes: k141_79_173 or (k141_28_75 and k141_48_319) or (k141_152_22 and k141_152_23 and k141_152_24)
   Rhea 32775, 32776; MetaNetX MNXR95498

52. Aminoimidazole riboside facilitated transport periplasm (AIRStpp)
   Aminoimidazole-riboside [periplasm] <=> Aminoimidazole-riboside [cytosol]
   MetaNetX MNXR95648

53. 2-oxoglutarate reversible transport via symport (periplasm) (AKGt2rpp)
   2-Oxoglutarate [periplasm] + H+ [periplasm] => 2-Oxoglutarate [cytosol] + H+ [cytosol]
   Genes: k141_79_315
   Rhea 29011, 29012; MetaNetX MNXR95661

54. D-alanyl-D-alanine (DalaDala) transport via ABC system (periplasm) (ALAALAabcpp)
   D-Alanyl-D-alanine [periplasm] + ATP [cytosol] + H2O [cytosol] => ADP [cytosol] + D-Alanyl-D-alanine [cytosol] + H+ [cytosol] + Phosphate [cytosol]
   Genes: (k141_152_53 and k141_18_5 and k141_77_486 and k141_77_642) or (k141_152_53 and k141_77_486 and k141_77_609 and k141_77_642) or (k141_152_53 and k141_18_5 and k141_77_486 and k141_77_609 and k141_77_642) or (k141_18_2 and k141_18_3 and k141_18_4 and k141_18_5 and k141_18_6)
   MetaNetX MNXR95677

55. Allantoin transport in via proton symport (periplasm) (ALLTNt2rpp)
   Allantoin [periplasm] + H+ [periplasm] => Allantoin [cytosol] + H+ [cytosol]
   Genes: k141_48_9
   MetaNetX MNXR95770

56. D-allose transport via ABC system (periplasm) (ALLabcpp)
   D-Allose [periplasm] + ATP [cytosol] + H2O [cytosol] => ADP [cytosol] + D-Allose [cytosol] + H+ [cytosol] + Phosphate [cytosol]
   Genes: k141_152_39 and k141_152_40 and k141_152_41
   MetaNetX MNXR95775

57. Ampicilin transport  periplasm (APCtpp)
   Ampicillin [periplasm] => Ampicillin [cytosol]

58. L-asparagine reversible transport via proton symport (periplasm) (ASNt2rpp)
   L-Asparagine [periplasm] + H+ [periplasm] => L-Asparagine [cytosol] + H+ [cytosol]
   Genes: k141_77_706
   MetaNetX MNXR96066

59. Arsenite transporter via sodium antiport (periplasm) (ASO3t4pp)
   Arsenite [cytosol] + Sodium [periplasm] => Arsenite [periplasm] + Sodium [cytosol]
   MetaNetX MNXR96071

60. Arsenate reversible transport via symport (periplasm) (ASO4rt2rpp)
   Arsenate [periplasm] + H+ [periplasm] => Arsenate [cytosol] + H+ [cytosol]
   Genes: k141_143_55 or k141_64_33
   MetaNetX MNXR96074

61. L-aspartate transport via ABC system (periplasm) (ASPabcpp), EC 3.6.3.21
   L-Aspartate [periplasm] + ATP [cytosol] + H2O [cytosol] => ADP [cytosol] + L-Aspartate [cytosol] + H+ [cytosol] + Phosphate [cytosol]
   Genes: (k141_28_1 and k141_28_2 and k141_28_3 and k141_28_4) or (k141_28_1 and k141_48_127 and k141_48_128 and k141_48_129) or (k141_48_125 and k141_48_127 and k141_48_128 and k141_48_129)
   Rhea 29039, 29040; MetaNetX MNXR96103

62. L-aspartate uptake via facillitated diffusion (ASPtpp)
   L-Aspartate [periplasm] <=> L-Aspartate [cytosol]
   Genes: k141_77_440

63. Succinate:aspartate antiporter (periplasm) (SUCASPtpp)
   L-Aspartate [periplasm] + Succinate [cytosol] <=> L-Aspartate [cytosol] + Succinate [periplasm]
   Genes: k141_137_114 or k141_152_5 or k141_48_97
   Rhea 29343, 29344; MetaNetX MNXR104611

64. Succinate transport via diffusion in (periplasm) (SUCCt1pp)
   Succinate [periplasm] <=> Succinate [cytosol]
   Genes: k141_77_440

65. Citrate transport via succinate antiport (periplasm) (CITt7pp)
   Citrate [periplasm] + Succinate [cytosol] => Citrate [cytosol] + Succinate [periplasm]
   Genes: k141_48_88
   Rhea 28835, 28836; MetaNetX MNXR96752

66. Succinate transport via proton symport (2 H) (periplasm) (SUCCt2_2pp)
   2 H+ [periplasm] + Succinate [periplasm] => 2 H+ [cytosol] + Succinate [cytosol]
   Genes: k141_146_91 or k141_37_12
   Rhea 29303, 29304; MetaNetX MNXR104620

67. Succinate:fumarate antiporter (periplasm) (SUCFUMtpp)
   Fumarate [periplasm] + Succinate [cytosol] <=> Fumarate [cytosol] + Succinate [periplasm]
   Genes: k141_137_114 or k141_152_5 or k141_48_97
   Rhea 29323, 29324; MetaNetX MNXR104633

68. Fumarate transport via diffusion in (periplasm) (FUMt1pp)
   Fumarate [periplasm] <=> Fumarate [cytosol]
   Genes: k141_77_440

69. Succintate transport via proton symport (3 H) (periplasm) (SUCCt2_3pp)
   3 H+ [periplasm] + Succinate [periplasm] => 3 H+ [cytosol] + Succinate [cytosol]
   Genes: k141_137_114 or k141_152_5
   MetaNetX MNXR104621

70. Succinate:malate antiporter (periplasm) (SUCMALtpp)
   L-Malate [periplasm] + Succinate [cytosol] <=> L-Malate [cytosol] + Succinate [periplasm]
   Genes: k141_137_114 or k141_152_5 or k141_48_97
   Rhea 29327, 29328; MetaNetX MNXR97456

71. Succinate:D-tartrate antiporter (periplasm) (SUCTARTtpp)
   Succinate [cytosol] + D-tartrate [periplasm] <=> Succinate [periplasm] + D-tartrate [cytosol]
   Genes: k141_152_5
   Rhea 34763, 34764; MetaNetX MNXR104642

72. Tartrate/succinate antiporter (periplasm) (TARTRt7pp)
   Succinate [cytosol] + L-tartrate [periplasm] <=> Succinate [periplasm] + L-tartrate [cytosol]
   Genes: k141_28_194
   Rhea 29259, 29260; MetaNetX MNXR104723

73. Aspartate transport via proton symport (2 H) (periplasm) (ASPt2_2pp)
   L-Aspartate [periplasm] + 2 H+ [periplasm] => L-Aspartate [cytosol] + 2 H+ [cytosol]
   Genes: k141_37_12
   Rhea 29287, 29288; MetaNetX MNXR96104

74. L-asparate transport via proton symport (3 H) (periplasm) (ASPt2_3pp)
   L-Aspartate [periplasm] + 3 H+ [periplasm] => L-Aspartate [cytosol] + 3 H+ [cytosol]
   Genes: k141_137_114 or k141_152_5
   MetaNetX MNXR96105

75. L-aspartate transport in via proton symport (periplasm) (ASPt2pp)
   L-Aspartate [periplasm] + H+ [periplasm] => L-Aspartate [cytosol] + H+ [cytosol]
   Genes: k141_152_57
   MetaNetX MNXR96106

76. Beta-alanine transport in via proton symport (periplasm) (BALAt2pp)
   Beta-Alanine [periplasm] + H+ [periplasm] => Beta-Alanine [cytosol] + H+ [cytosol]
   Genes: k141_107_71 or k141_113_311 or k141_137_39
   Rhea 29459, 29460; MetaNetX MNXR96212

77. Bicarbonate transport via ABC system (periplasm) (BCT1_syn)
   ATP [cytosol] + H2O [cytosol] + Bicarbonate [periplasm] => ADP [cytosol] + H+ [cytosol] + Bicarbonate [cytosol] + Phosphate [cytosol]
   Genes: k141_105_133
   MetaNetX MNXR96227

78. Biotin transport via proton symport (periplasm) (BTNt2ipp)
   Biotin [periplasm] + H+ [periplasm] => Biotin [cytosol] + H+ [cytosol]
   MetaNetX MNXR96334

79. Butanesulfonate transport via ABC system (periplasm) (BUTSO3abcpp)
   ATP [cytosol] + Butanesulfonate [periplasm] + H2O [cytosol] => ADP [cytosol] + Butanesulfonate [cytosol] + H+ [cytosol] + Phosphate [cytosol]
   Genes: k141_105_133 or k141_77_123 or (k141_105_133 and k141_77_121) or (k141_77_120 and k141_77_123) or (k141_105_132 and k141_105_133 and k141_105_134) or (k141_77_120 and k141_77_121 and k141_77_123)
   MetaNetX MNXR96350

80. Butyrate transport via proton symport, reversible (periplasm) (BUTt2rpp)
   Butyrate (n-C4:0) [periplasm] + H+ [periplasm] => Butyrate (n-C4:0) [cytosol] + H+ [cytosol]
   Genes: k141_141_10 or k141_152_67
   MetaNetX MNXR96353

81. Butyrate transport via sodium symport (periplasm) (BUTt4pp)
   Butyrate (n-C4:0) [periplasm] + Sodium [periplasm] => Butyrate (n-C4:0) [cytosol] + Sodium [cytosol]
   Genes: k141_152_67
   MetaNetX MNXR96354

82. Benzyl alcohol transport in via proton symport (periplasm) (BZALCt2pp)
   Benzyl alcohol [periplasm] + H+ [periplasm] => Benzyl alcohol [cytosol] + H+ [cytosol]
   MetaNetX MNXR96360

83. Benzoate transport in via proton symport (periplasm) (BZt1pp)
   Benzoate [periplasm] + H+ [periplasm] => Benzoate [cytosol] + H+ [cytosol]
   Genes: k141_105_139
   MetaNetX MNXR96371

84. Benzoate transport in via proton symport  2H (BZt2_pp)
   Benzoate [periplasm] + 2 H+ [periplasm] => Benzoate [cytosol] + 2 H+ [cytosol]
   Genes: k141_37_12

85. Calcium transport via ABC system (periplasm) (CA2abcpp), EC 3.6.3.8
   ATP [cytosol] + Calcium [periplasm] + H2O [cytosol] => ADP [cytosol] + Calcium [cytosol] + H+ [cytosol] + Phosphate [cytosol]
   Genes: k141_137_10
   Rhea 18105, 18106; MetaNetX MNXR96434

86. Catechol transport via diffusion   periplasm (CATECHOLtpp)
   Catechol [periplasm] <=> Catechol [cytosol]
   MetaNetX MNXR96459

87. L-Cysteinylglycine (Cys-Gly) transport via ABC system (periplasm) (CGLYabcpp)
   ATP [cytosol] + Cys Gly [periplasm] + H2O [cytosol] => ADP [cytosol] + Cys Gly [cytosol] + H+ [cytosol] + Phosphate [cytosol]
   Genes: k141_18_2 and k141_18_3 and k141_18_4 and k141_18_5 and k141_18_6
   MetaNetX MNXR96656

88. Citrate transport via sodium symport  periplasm (CITt4pp_1)
   Citrate [periplasm] + Sodium [periplasm] => Citrate [cytosol] + Sodium [cytosol]
   Genes: k141_107_23

89. Citrate proton symport periplasm (CITt_kt)
   Citrate [periplasm] + H+ [periplasm] => Citrate [cytosol] + H+ [cytosol]
   Genes: k141_46_6 or k141_79_315
   Rhea 32123, 32124; MetaNetX MNXR96746

90. Citrate transport periplasm (CITtupp)
   Citrate [periplasm] => Citrate [cytosol]
   Genes: k141_107_23
   Rhea 33183, 33184; MetaNetX MNXR96756

91. Chloramphenicol transport via diffusion  periplasm to cytosol (CMt2ppi)
   Chloramphenicol [periplasm] => Chloramphenicol [cytosol]

92. CO2 transporter via diffusion (periplasm) (CO2tpp)
   CO2 [periplasm] <=> CO2 [cytosol]
   Genes: none (spontaneous)
   MetaNetX MNXR96810

93. Coprogen transport via ABC system (periplasm) (CPGNabcpp)
   ATP [cytosol] + Coprogen [periplasm] + H2O [cytosol] => ADP [cytosol] + Coprogen [cytosol] + H+ [cytosol] + Phosphate [cytosol]
   Genes: k141_146_242 and k141_146_243 and k141_146_244
   MetaNetX MNXR96873

94. Creatine transport via proton symport  reversible  periplasm (CREATtpp)
   Creatine cytosol [periplasm] + H+ [periplasm] => Creatine cytosol [cytosol] + H+ [cytosol]
   Genes: k141_152_17

95. L-carnitine transport via ABC system (periplasm) (CRNabcpp)
   ATP [cytosol] + L-Carnitine [periplasm] + H2O [cytosol] => ADP [cytosol] + L-Carnitine [cytosol] + H+ [cytosol] + Phosphate [cytosol]
   Genes: (k141_113_296 and k141_113_297) or (k141_141_103 and k141_141_104) or (k141_113_295 and k141_113_296 and k141_113_297)
   Rhea 38719, 38720; MetaNetX MNXR96905

96. L-carnitine outward transport (H+ antiport) (CRNt2rpp)
   L-Carnitine [periplasm] + H+ [periplasm] => L-Carnitine [cytosol] + H+ [cytosol]
   Genes: k141_152_17
   MetaNetX MNXR96907

97. Carnitine/butyrobetaine antiporter (periplasm) (CRNt7pp)
   L-Carnitine [periplasm] + Gamma-butyrobetaine [cytosol] => L-Carnitine [cytosol] + Gamma-butyrobetaine [periplasm]
   Genes: k141_146_121
   Rhea 29427, 29428; MetaNetX MNXR96908

98. Cytosine transport in via proton symport (periplasm) (CSNt2pp)
   Cytosine [periplasm] + H+ [periplasm] => Cytosine [cytosol] + H+ [cytosol]
   Genes: k141_105_152
   Rhea 29935, 29936; MetaNetX MNXR96929

99. Crotonobetaine transport via ABC system (periplasm) (CTBTabcpp)
   ATP [cytosol] + Crotonobetaine [periplasm] + H2O [cytosol] => ADP [cytosol] + Crotonobetaine [cytosol] + H+ [cytosol] + Phosphate [cytosol]
   Genes: k141_113_295 and k141_113_296 and k141_113_297
   MetaNetX MNXR96938

100. Cronobetaine outward transport (H+ antiport) (CTBTt2rpp)
   Crotonobetaine [periplasm] + H+ [periplasm] <=> Crotonobetaine [cytosol] + H+ [cytosol]
   Genes: k141_152_17
   MetaNetX MNXR96939

101. Copper transport via ABC system (periplasm) (CUabcpp), EC 3.6.3.4
   ATP [cytosol] + Copper [periplasm] + H2O [cytosol] => ADP [cytosol] + Copper [cytosol] + H+ [cytosol] + Phosphate [cytosol]
   Genes: k141_105_17 or (k141_142_353 and k141_142_354)
   Rhea 10376, 10377; MetaNetX MNXR96952

102. Cyanate transport via proton symport  periplasm (CYANt2pp)
   Hydrogen cyanide [periplasm] + H+ [periplasm] => Hydrogen cyanide [cytosol] + H+ [cytosol]
   Genes: k141_142_291

103. Cyanate transport via proton symport (periplasm) (CYNTt2pp)
   Cyanate [periplasm] + H+ [periplasm] => Cyanate [cytosol] + H+ [cytosol]
   Rhea 29231, 29232; MetaNetX MNXR96962

104. D-cysteine uptake via ABC system (periplasm) (CYSDabcpp)
   ATP [cytosol] + D-Cysteine [periplasm] + H2O [cytosol] => ADP [cytosol] + D-Cysteine [cytosol] + H+ [cytosol] + Phosphate [cytosol]
   MetaNetX MNXR96996

105. Cytidine transport in via proton symport (periplasm) (CYTDt2pp)
   Cytidine [periplasm] + H+ [periplasm] => Cytidine [cytosol] + H+ [cytosol]
   Genes: k141_113_5 or k141_79_151
   Rhea 29983, 29984; MetaNetX MNXR97044

106. Deoxyadenosine transport in via proton symport (periplasm) (DADNt2pp)
   Deoxyadenosine [periplasm] + H+ [periplasm] => Deoxyadenosine [cytosol] + H+ [cytosol]
   Genes: k141_113_5 or k141_79_151
   Rhea 29979, 29980; MetaNetX MNXR97080

107. D-alanine transport via ABC peptide transporter (DALAabcpp)
   D-Alanine [periplasm] + ATP [cytosol] + H2O [cytosol] => ADP [cytosol] + D-Alanine [cytosol] + H+ [cytosol] + Phosphate [cytosol]
   Genes: k141_64_68 and k141_64_73 and k141_64_74 and k141_64_75 and k141_64_76

108. D-alanine transport in via proton symport (periplasm) (DALAt2pp)
   D-Alanine [periplasm] + H+ [periplasm] => D-Alanine [cytosol] + H+ [cytosol]
   Genes: k141_107_71 or k141_137_39
   Rhea 28903, 28904; MetaNetX MNXR97135

109. M-diaminopimelic acid ABC transport (periplasm) (DAPabcpp)
   Meso-2,6-Diaminoheptanedioate [periplasm] + ATP [cytosol] + H2O [cytosol] => Meso-2,6-Diaminoheptanedioate [cytosol] + ADP [cytosol] + H+ [cytosol] + Phosphate [cytosol]
   Genes: k141_94_112
   MetaNetX MNXR97146

110. Deoxycytidine transport in via proton symport (periplasm) (DCYTt2pp)
   Deoxycytidine [periplasm] + H+ [periplasm] => Deoxycytidine [cytosol] + H+ [cytosol]
   Genes: k141_113_5 or k141_79_151
   Rhea 29975, 29976; MetaNetX MNXR97209

111. 2-dehydro-3-deoxy-D-gluconate transport via proton symport, reversible (periplasm) (DDGLCNt2rpp)
   2-Dehydro-3-deoxy-D-gluconate [periplasm] + H+ [periplasm] => 2-Dehydro-3-deoxy-D-gluconate [cytosol] + H+ [cytosol]
   Genes: k141_46_61
   Rhea 29943, 29944; MetaNetX MNXR138207

112. Deoxyguanosine transport in via proton symport (periplasm) (DGSNt2pp)
   Deoxyguanosine [periplasm] + H+ [periplasm] => Deoxyguanosine [cytosol] + H+ [cytosol]
   Genes: k141_113_5
   MetaNetX MNXR97325

113. Deoxyinosine transport in via proton symport (periplasm) (DINSt2pp)
   Deoxyinosine [periplasm] + H+ [periplasm] => Deoxyinosine [cytosol] + H+ [cytosol]
   Genes: k141_113_5
   Rhea 29971, 29972; MetaNetX MNXR97465

114. Deoxy D ribose transport via proton symport periplasm (DRIBtpp)
   Deoxyribose [periplasm] + H+ [periplasm] => Deoxyribose [cytosol] + H+ [cytosol]
   Genes: k141_111_43
   MetaNetX MNXR97784

115. D-serine transport in via proton symport (periplasm) (DSERt2pp)
   H+ [periplasm] + D-Serine [periplasm] => H+ [cytosol] + D-Serine [cytosol]
   Genes: k141_107_71 or k141_137_39
   MetaNetX MNXR97798

116. Deoxyuridine transport in via proton symport (periplasm) (DURIt2pp)
   Deoxyuridine [periplasm] + H+ [periplasm] => Deoxyuridine [cytosol] + H+ [cytosol]
   Genes: k141_113_5 or k141_79_151
   Rhea 29967, 29968; MetaNetX MNXR97820

117. 1-deoxy-d-xyluose transport (DXYLUDtpp)
   1-deoxy-D-xylulose [periplasm] + H+ [periplasm] => 1-deoxy-D-xylulose [cytosol] + H+ [cytosol]
   MetaNetX MNXR97834

118. D-lactate transport via proton symport (periplasm) (D_LACt2pp)
   H+ [periplasm] + D-Lactate [periplasm] => H+ [cytosol] + D-Lactate [cytosol]
   Genes: k141_143_35 or k141_18_64
   MetaNetX MNXR97838

119. Ethanolamine transport in via proton symport (ETHAt2pp)
   Ethanolamine [periplasm] + H+ [periplasm] => Ethanolamine [cytosol] + H+ [cytosol]
   Genes: k141_79_192
   MetaNetX MNXR97975

120. Ethanesulfonate transport via ABC system (periplasm) (ETHSO3abcpp)
   ATP [cytosol] + Ethanesulfonate [periplasm] + H2O [cytosol] => ADP [cytosol] + Ethanesulfonate [cytosol] + H+ [cytosol] + Phosphate [cytosol]
   Genes: k141_105_133 or k141_77_123 or (k141_105_133 and k141_77_121) or (k141_77_120 and k141_77_123) or (k141_105_132 and k141_105_133 and k141_105_134) or (k141_77_120 and k141_77_121 and k141_77_123)
   MetaNetX MNXR97977

121. Ethanol reversible transport via diffusion (periplasm) (ETOHtrpp)
   Ethanol [periplasm] <=> Ethanol [cytosol]
   Genes: none (spontaneous)
   Rhea 35267, 35268; MetaNetX MNXR97980

122. Fructose-6-phosphate transport via phosphate antiport (periplasm) (F6Pt6_2pp)
   D-Fructose 6-phosphate [periplasm] + 2 Phosphate [cytosol] => D-Fructose 6-phosphate [cytosol] + 2 Phosphate [periplasm]
   Genes: k141_18_136
   MetaNetX MNXR99079

123. Fatty-acid--CoA ligase (butanoate transport via vectoral Co-A coupling) (FACOAL40t2pp)
   ATP [cytosol] + Butyrate (n-C4:0) [periplasm] + Coenzyme A [cytosol] + H+ [periplasm] => AMP [cytosol] + Butanoyl-CoA [cytosol] + H+ [cytosol] + Diphosphate [cytosol]
   Genes: k141_146_118
   MetaNetX MNXR99201

124. Fatty-acid--CoA ligase (isovalerate transport via vectoral Co-A coupling) (FACOAL50It2pp)
   3-Methylbutanoic acid [periplasm] + ATP [cytosol] + Coenzyme A [cytosol] + H+ [periplasm] => AMP [cytosol] + H+ [cytosol] + Isovaleryl-CoA [cytosol] + Diphosphate [cytosol]
   Genes: k141_146_118
   MetaNetX MNXR99202

125. Fatty-acid--CoA ligase (pentanoate / valerate transport via vectoral Co-A coupling) (FACOAL50t2pp)
   ATP [cytosol] + Coenzyme A [cytosol] + H+ [periplasm] + Pentanoate [periplasm] => AMP [cytosol] + H+ [cytosol] + Diphosphate [cytosol] + Pentanoyl-CoA [cytosol]
   Genes: k141_142_160 or k141_142_300 or k141_146_118
   MetaNetX MNXR99203

126. FAD transporter, periplasm (FADt)
   Flavin adenine dinucleotide oxidized [cytosol] => Flavin adenine dinucleotide oxidized [periplasm]
   Genes: k141_61_22

127. Formaldehyde transport via diffusion (periplasm) (FALDtpp)
   Formaldehyde [periplasm] <=> Formaldehyde [cytosol]
   Genes: none (spontaneous)
   MetaNetX MNXR99238

128. Iron (III) transport via ABC system (GTP) (periplasm) (FE3Gabcpp)
   Iron (Fe3+) [periplasm] + GTP [cytosol] + H2O [cytosol] => Iron (Fe3+) [cytosol] + GDP [cytosol] + H+ [cytosol] + Phosphate [cytosol]
   Genes: k141_64_117
   MetaNetX MNXR99513

129. Enterochelin transport2 via ABC system periplasm (FEENTER2tpp)
   ATP [cytosol] + Enterochelin [cytosol] + H2O [cytosol] => ADP [cytosol] + Enterochelin [periplasm] + H+ [cytosol] + Phosphate [cytosol]
   Genes: k141_105_55 or k141_77_44
   MetaNetX MNXR99542

130. Enterochelin transport (secretion) (FEENTERtpp)
   Enterochelin [cytosol] + H+ [periplasm] => Enterochelin [periplasm] + H+ [cytosol]
   Genes: k141_48_68
   Rhea 29435, 29436; MetaNetX MNXR99550

131. FMN transporter, periplasm (FMNt)
   FMN C17H19N4O9P [cytosol] => FMN C17H19N4O9P [periplasm]
   Genes: k141_61_22

132. Fructoselysine transport via proton symport (periplasm) (FRULYSt2pp)
   Fructoselysine [periplasm] + H+ [periplasm] => Fructoselysine [cytosol] + H+ [cytosol]
   MetaNetX MNXR99656

133. D-fructuronate transport via proton symport, reversible (periplasm) (FRUURt2rpp)
   D-Fructuronate [periplasm] + H+ [periplasm] => D-Fructuronate [cytosol] + H+ [cytosol]
   Genes: k141_146_2
   Rhea 28871, 28872; MetaNetX MNXR99658

134. L-fucose transport via proton symport (periplasm) (FUCtpp)
   L-Fucose [periplasm] + H+ [periplasm] => L-Fucose [cytosol] + H+ [cytosol]
   Genes: k141_113_175
   MetaNetX MNXR99703

135. Fumarate transport via proton symport (2 H) (periplasm) (FUMt2_2pp)
   Fumarate [periplasm] + 2 H+ [periplasm] => Fumarate [cytosol] + 2 H+ [cytosol]
   Genes: k141_37_12
   Rhea 29331, 29332; MetaNetX MNXR99711

136. Fumarate transport via proton symport (3 H) (periplasm) (FUMt2_3pp)
   Fumarate [periplasm] + 3 H+ [periplasm] => Fumarate [cytosol] + 3 H+ [cytosol]
   Genes: k141_137_114 or k141_152_5 or k141_48_97
   MetaNetX MNXR99712

137. Sn-glycerol-3-phosphocholine transport via ABC system (periplasm) (G3PCabcpp)
   ATP [cytosol] + Sn-Glycero-3-phosphocholine [periplasm] + H2O [cytosol] => ADP [cytosol] + Sn-Glycero-3-phosphocholine [cytosol] + H+ [cytosol] + Phosphate [cytosol]
   Genes: k141_64_77 and k141_64_78 and k141_64_79 and k141_64_80
   MetaNetX MNXR99873

138. Sn-glycerol-3-phosphoethanolamine transport via ABC system (periplasm) (G3PEabcpp)
   ATP [cytosol] + Sn-Glycero-3-phosphoethanolamine [periplasm] + H2O [cytosol] => ADP [cytosol] + Sn-Glycero-3-phosphoethanolamine [cytosol] + H+ [cytosol] + Phosphate [cytosol]
   Genes: k141_64_77 and k141_64_78 and k141_64_79 and k141_64_80
   MetaNetX MNXR99883

139. Sn-glycerol-3-phosphoglycerol transport via ABC system (periplasm) (G3PGabcpp)
   ATP [cytosol] + Glycerophosphoglycerol [periplasm] + H2O [cytosol] => ADP [cytosol] + Glycerophosphoglycerol [cytosol] + H+ [cytosol] + Phosphate [cytosol]
   Genes: k141_64_77 and k141_64_78 and k141_64_79 and k141_64_80
   MetaNetX MNXR99885

140. Sn-glycerol-3-phosphoethanolamine transport via ABC system (periplasm) (G3PIabcpp)
   ATP [cytosol] + Sn-Glycero-3-phospho-1-inositol [periplasm] + H2O [cytosol] => ADP [cytosol] + Sn-Glycero-3-phospho-1-inositol [cytosol] + H+ [cytosol] + Phosphate [cytosol]
   Genes: k141_64_77 and k141_64_78 and k141_64_79 and k141_64_80
   MetaNetX MNXR99887

141. Sn-glycerol-3-phosphoserine transport via ABC system (periplasm) (G3PSabcpp)
   ATP [cytosol] + Glycerophosphoserine [periplasm] + H2O [cytosol] => ADP [cytosol] + Glycerophosphoserine [cytosol] + H+ [cytosol] + Phosphate [cytosol]
   Genes: k141_64_77 and k141_64_78 and k141_64_79 and k141_64_80
   MetaNetX MNXR99892

142. Glucose-6-phosphate transport via phosphate antiport (periplasm) (G6Pt6_2pp)
   D-Glucose 6-phosphate [periplasm] + 2 Phosphate [cytosol] => D-Glucose 6-phosphate [cytosol] + 2 Phosphate [periplasm]
   Genes: k141_18_136
   MetaNetX MNXR99913

143. L-galactonate transport via proton symport (periplasm) (GALCTNLt2pp)
   L-Galactonate [periplasm] + H+ [periplasm] => L-Galactonate [cytosol] + H+ [cytosol]
   Rhea 28823, 28824; MetaNetX MNXR99958

144. D-galactonate transport via proton symport (periplasm) (GALCTNt2pp)
   D-Galactonate [periplasm] + H+ [periplasm] => D-Galactonate [cytosol] + H+ [cytosol]
   Genes: k141_18_157
   Rhea 29835, 29836; MetaNetX MNXR99960

145. D-galactarte transport via proton symport, reversible (periplasm) (GALCTt2rpp)
   D-Galactarate [periplasm] + H+ [periplasm] => D-Galactarate [cytosol] + H+ [cytosol]
   Genes: k141_113_187 or k141_18_157 or k141_28_139 or k141_79_14
   MetaNetX MNXR99962

146. D-galacturonate transport via proton symport, reversible (periplasm) (GALURt2rpp)
   D-Galacturonate [periplasm] + H+ [periplasm] => D-Galacturonate [cytosol] + H+ [cytosol]
   Genes: k141_28_165 or (k141_137_49 and k141_137_50)
   MetaNetX MNXR100020

147. D-galactose transport via ABC system (periplasm) (GALabcpp), EC 3.6.3.17
   ATP [cytosol] + D-Galactose [periplasm] + H2O [cytosol] => ADP [cytosol] + D-Galactose [cytosol] + H+ [cytosol] + Phosphate [cytosol]
   Genes: (k141_137_21 and k141_137_22 and k141_137_24) or (k141_141_83 and k141_141_84 and k141_141_85) or (k141_137_21 and k141_137_22 and k141_137_23 and k141_137_24)
   MetaNetX MNXR100023

148. D-galactose transport in via proton symport (periplasm) (GALt2pp)
   D-Galactose [periplasm] + H+ [periplasm] => D-Galactose [cytosol] + H+ [cytosol]
   Genes: k141_113_26
   Rhea 29019, 29020; MetaNetX MNXR100026

149. D-Glucosamine 6-phosphate transport via phosphate antiport (periplasm) (GAM6Pt6_2pp)
   D-Glucosamine 6-phosphate [periplasm] + 2 Phosphate [cytosol] => D-Glucosamine 6-phosphate [cytosol] + 2 Phosphate [periplasm]
   Genes: k141_18_136
   MetaNetX MNXR100032